# Cardiolipin Biosynthesis CL(18:0/20:4(5Z,8Z,11Z,14Z)/18:1(11Z)/18:1(11Z)) (SMP0028252, PW029129)

Organism: Homo sapiens
Category: Metabolic

## Description
Cardiolipin (CL) is an important component of the inner mitochondrial membrane where it constitutes about 20% of the total lipid composition. It is essential for the optimal function of numerous enzymes that are involved in mitochondrial energy metabolism. (Wikipedia) Cardiolipin biosynthesis occurs mainly in the mitochondria, but there also exists an alternative synthesis route for CDP-diacylglycerol that takes place in the endoplasmic reticulum. This second route may supplement this pathway. All membrane-localized enzymes are coloured dark green in the image. First, dihydroxyacetone phosphate (or glycerone phosphate) from glycolysis is used by the cytosolic enzyme glycerol-3-phosphate dehydrogenase [NAD(+)] to synthesize sn-glycerol 3-phosphate. Second, the mitochondrial outer membrane enzyme glycerol-3-phosphate acyltransferase esterifies an acyl-group to the sn-1 position of sn-glycerol 3-phosphate to form 1-acyl-sn-glycerol 3-phosphate (lysophosphatidic acid or LPA). Third, the enzyme 1-acyl-sn-glycerol-3-phosphate acyltransferase converts LPA into phosphatidic acid (PA or 1,2-diacyl-sn-glycerol 3-phosphate) by esterifying an acyl-group to the sn-2 position of the glycerol backbone. PA is then transferred to the inner mitochondrial membrane to continue cardiolipin synthesis. Fourth, magnesium-dependent phosphatidate cytidylyltransferase catalyzes the conversion of PA into CDP-diacylglycerol. Fifth, CDP-diacylglycerol--glycerol-3-phosphate 3-phosphatidyltransferase synthesizes phosphatidylglycerophosphate (PGP). Sixth, phosphatidylglycerophosphatase and protein-tyrosine phosphatase dephosphorylates PGP to form phosphatidylglycerol (PG). Last, cardiolipin synthase catalyzes the synthesis of cardiolipin by transferring a phosphatidyl group from a second CDP-diacylglycerol to PG. It requires a divalent metal cation cofactor.

## Reactions
1. NADH + Dihydroxyacetone phosphate + Hydrogen Ion => NAD + Glycerol 3-phosphate; catalysed by Glycerol-3-phosphate dehydrogenase [NAD(+)], cytoplasmic (GPD1)
2. Stearoyl-CoA + Glycerol 3-phosphate => Coenzyme A + LPA(18:0/0:0); catalysed by Glycerol-3-phosphate acyltransferase 1, mitochondrial (GPAM)
3. LPA(18:0/0:0) + Arachidonyl-CoA => Coenzyme A + PA(18:0/20:4(5Z,8Z,11Z,14Z)); catalysed by 1-acyl-sn-glycerol-3-phosphate acyltransferase epsilon (AGPAT5)
4. Cytidine triphosphate + PA(18:0/20:4(5Z,8Z,11Z,14Z)) => CDP-DG(18:0/20:4(5Z,8Z,11Z,14Z)) + Pyrophosphate; catalysed by Phosphatidate cytidylyltransferase 2 (CDS2); EC 2.7.7.41
5. CDP-DG(18:0/20:4(5Z,8Z,11Z,14Z)) + Glycerol 3-phosphate => PGP(18:0/20:4(5Z,8Z,11Z,14Z)) + Cytidine monophosphate; catalysed by CDP-diacylglycerol--glycerol-3-phosphate 3-phosphatidyltransferase, mitochondrial (PGS1); EC 2.7.8.5
6. PGP(18:0/20:4(5Z,8Z,11Z,14Z)) + Water => PG(18:0/20:4(5Z,8Z,11Z,14Z)) + Phosphate; catalysed by Phosphatidylglycerophosphatase and protein-tyrosine phosphatase 1 (PTPMT1)
7. PG(18:0/20:4(5Z,8Z,11Z,14Z)) + CDP-DG(18:1(11Z)/18:1(11Z)) => Cytidine monophosphate + CL(18:0/20:4(5Z,8Z,11Z,14Z)/18:1(11Z)/18:1(11Z)); catalysed by Cardiolipin synthase (CRLS1)

## Linked pathways
Glycolysis via Dihydroxyacetone phosphate

## Proteins
Phosphatidate cytidylyltransferase 2 (CDS2, O95674); Cardiolipin synthase (CRLS1, Q9UJA2); CDP-diacylglycerol--glycerol-3-phosphate 3-phosphatidyltransferase, mitochondrial (PGS1, Q32NB8); Glycerol-3-phosphate acyltransferase 1, mitochondrial (GPAM, Q9HCL2); Glycerol-3-phosphate dehydrogenase [NAD(+)], cytoplasmic (GPD1, P21695); Phosphatidylglycerophosphatase and protein-tyrosine phosphatase 1 (PTPMT1, Q8WUK0); 1-acyl-sn-glycerol-3-phosphate acyltransferase epsilon (AGPAT5, Q9NUQ2)

## Metabolites
Arachidonyl-CoA; CDP-DG(18:0/20:4(5Z,8Z,11Z,14Z)); CDP-DG(18:1(11Z)/18:1(11Z)); CL(18:0/20:4(5Z,8Z,11Z,14Z)/18:1(11Z)/18:1(11Z)); Coenzyme A; Cytidine monophosphate; Cytidine triphosphate; Dihydroxyacetone phosphate; Glycerol 3-phosphate; Hydrogen Ion; LPA(18:0/0:0); NAD; NADH; PA(18:0/20:4(5Z,8Z,11Z,14Z)); PG(18:0/20:4(5Z,8Z,11Z,14Z)); PGP(18:0/20:4(5Z,8Z,11Z,14Z)); Phosphate; Pyrophosphate; Stearoyl-CoA; Water

## References
PMID 16678169, PMID 21173190, PMID 22409430, PMID 18238778, PMID 16460752, PMID 24549054, PMID 7772607, PMID 14702039, PMID 17974005